One subsystem of SRR9206322.asm1 (Gibbons-Lab/2021_microbiome_course_data), a genome-scale metabolic model of an organism or community that the file does not name: 16 reactions and 10 genes.
The model file names no subsystems; reactions are grouped by the subsystem or pathway that their identifiers have in BiGG, VMH, KEGG or MetaCyc, so a group may be only a fragment of its pathway.

1. N-Acetylneuraminate pyruvate-lyase, EC 2.5.1.56
   N-Acetyl-D-mannosamine + H2O + Phosphoenolpyruvate ⇌ N-Acetylneuraminate + Phosphate  (cytosol)
   Genes: k141_14_74

2. Murein polymerizing transglycosylase
   2 Undecaprenyl-diphospho-N-acetylmuramoyl-(N-acetylglucosamine)-L-ala-D-glu-meso-2,6-diaminopimeloyl-D-ala-D-ala [cytosol] → 2 H+ [cytosol] + Two linked disacharide pentapeptide murein units (uncrosslinked, middle of chain) [periplasm] + 2 Undecaprenyl diphosphate [cytosol]
   Genes: k141_39_68 or k141_60_109 or k141_72_55 or k141_77_35 or (k141_60_109 and k141_77_35) or (k141_72_55 and k141_77_35)

3. Murein crosslinking transpeptidase 1A:(A2pm->D-ala) (periplasm)
   Two linked disacharide pentapeptide murein units (uncrosslinked, middle of chain) → D-Alanine + Two disacharide linked murein units, pentapeptide crosslinked tetrapeptide (A2pm->D-ala) (middle of chain)  (periplasm)
   Genes: k141_60_109 or k141_65_22 or k141_72_55 or k141_77_31 or (k141_60_109 and k141_65_22) or (k141_65_22 and k141_72_55)

4. Murein D,D-carboxypeptidase (murein5px4p) (periplasm), EC 3.4.16.4
   H2O + Two disacharide linked murein units, pentapeptide crosslinked tetrapeptide (A2pm->D-ala) (middle of chain) → D-Alanine + Two disacharide linked murein units, tetrapeptide corsslinked tetrapeptide (A2pm->D-ala) (middle of chain)  (periplasm)
   Genes: k141_6_27 or k141_8_4

5. Murein L,D-carboxypeptidase (murein5px4p) (periplasm), EC 3.4.17.13
   H2O + Two disacharide linked murein units, pentapeptide crosslinked tetrapeptide (A2pm->D-ala) (middle of chain) → D-Alanyl-D-alanine + Two disacharide linked murein units, tripeptide crosslinked tetrapeptide (A2pm->D-ala) (middle of chain)  (periplasm)
   Genes: k141_14_103

6. Murein crosslinking transpeptidase 1B:(A2pm->A2pm) (periplasm)
   Two linked disacharide pentapeptide murein units (uncrosslinked, middle of chain) → D-Alanyl-D-alanine + Two disacharide linked murein units, pentapeptide corsslinked tripeptide (A2pm->A2pm) (middle of chain)  (periplasm)
   Genes: k141_14_103 or k141_60_109 or k141_65_22 or k141_72_55

7. Murein L,D-carboxypeptidase (murein5px3p) (periplasm), EC 3.4.17.13
   H2O + Two disacharide linked murein units, pentapeptide corsslinked tripeptide (A2pm->A2pm) (middle of chain) → D-Alanyl-D-alanine + Two disacharide linked murein units, tripeptide crosslinked tripeptide (A2pm->A2pm) (middle of chain)  (periplasm)
   Genes: k141_14_103

8. Murein D,D-carboxypeptidase (murein5p5p) (periplasm), EC 3.4.16.4
   H2O + Two linked disacharide pentapeptide murein units (uncrosslinked, middle of chain) → D-Alanine + Two linked disacharide pentapeptide and tetrapeptide murein units (uncrosslinked, middle of chain)  (periplasm)
   Genes: k141_6_27 or k141_8_4

9. Murein D,D-carboxypeptidase (murein5p4p) (periplasm), EC 3.4.16.4
   H2O + Two linked disacharide pentapeptide and tetrapeptide murein units (uncrosslinked, middle of chain) → D-Alanine + Two linked disacharide tetrapeptide murein units (uncrosslinked, middle of chain)  (periplasm)
   Genes: k141_6_27 or k141_8_4

10. Murein L,D-carboxypeptidase (murein4p4p) (periplasm), EC 3.4.17.13
   H2O + Two linked disacharide tetrapeptide murein units (uncrosslinked, middle of chain) → D-Alanine + Two linked disacharide tetrapeptide and tripeptide murein units (uncrosslinked, middle of chain)  (periplasm)
   Genes: k141_14_103

11. Murein L,D-carboxypeptidase (murein4p3p) (periplasm), EC 3.4.17.13
   H2O + Two linked disacharide tetrapeptide and tripeptide murein units (uncrosslinked, middle of chain) → D-Alanine + Two linked disacharide tripeptide murein units (uncrosslinked, middle of chain)  (periplasm)
   Genes: k141_14_103

12. Murein L,D-carboxypeptidase (murein5p5p) (periplasm), EC 3.4.17.13
   H2O + Two linked disacharide pentapeptide murein units (uncrosslinked, middle of chain) → D-Alanyl-D-alanine + Two linked disacharide pentapeptide and tripeptide murein units (uncrosslinked, middle of chain)  (periplasm)
   Genes: k141_14_103

13. Murein D,D-carboxypeptidase (murein5p3p) (periplasm), EC 3.4.16.4
   H2O + Two linked disacharide pentapeptide and tripeptide murein units (uncrosslinked, middle of chain) → D-Alanine + Two linked disacharide tetrapeptide and tripeptide murein units (uncrosslinked, middle of chain)  (periplasm)
   Genes: k141_6_27 or k141_8_4

14. Murein polymerizing transglycosylase 2 (three linked units)
   Two linked disacharide pentapeptide murein units (uncrosslinked, middle of chain) [periplasm] + Undecaprenyl-diphospho-N-acetylmuramoyl-(N-acetylglucosamine)-L-ala-D-glu-meso-2,6-diaminopimeloyl-D-ala-D-ala [cytosol] → H+ [cytosol] + Three linked disacharide pentapeptide murein units (uncrosslinked, middle of chain) [periplasm] + Undecaprenyl diphosphate [cytosol]
   Genes: k141_60_109 or k141_72_55 or k141_77_35 or (k141_60_109 and k141_77_35) or (k141_72_55 and k141_77_35)

15. Murein crosslinking transpeptidase 1A:(A2pm->D-ala) (periplasm)
   Three linked disacharide pentapeptide murein units (uncrosslinked, middle of chain) → 2 D-Alanine + Three disacharide linked murein units (pentapeptide crosslinked tetrapeptide (A2pm->D-ala) tetrapeptide corsslinked tetrapeptide (A2pm->D-ala)) (middle of chain)  (periplasm)
   Genes: k141_60_109 or k141_65_22 or k141_72_55 or k141_77_31 or (k141_60_109 and k141_65_22) or (k141_65_22 and k141_72_55)

16. Murein D,D-carboxypeptidase (murein5px4px4p) (periplasm), EC 3.4.16.4
   H2O + Three disacharide linked murein units (pentapeptide crosslinked tetrapeptide (A2pm->D-ala) tetrapeptide corsslinked tetrapeptide (A2pm->D-ala)) (middle of chain) → D-Alanine + Three disacharide linked murein units (tetrapeptide crosslinked tetrapeptide (A2pm->D-ala) & tetrapeptide corsslinked tetrapeptide (A2pm->D-ala)) (middle of chain)  (periplasm)
   Genes: k141_6_27 or k141_8_4

Subsystem: Murein Biosynthesis